Path2Models BMID000000142537: Penicillin and cephalosporin biosynthesis
Organism: Escherichia coli (strain 'clone D i2')
1 reaction and 1 gene.
The model assigns no subsystems; reactions are grouped by the KEGG pathway of their KEGG reaction, so a group may be only a fragment of its pathway. Arrows are two-way because the pipeline did not curate directions.

1. Penicillin hydrolase, EC 3.5.2.6
   H2O + penicillin <-> penicilloic acid  (intracellular)
   Genes: i02_4746